1034347.3 (emmamglass/ProbioticsAndWomensHealth): genome-scale metabolic model of Robertmurraya massiliosenegalensis JC6
File 1034347.3.sbml in the GitHub repository emmamglass/ProbioticsAndWomensHealth.

The model has 1423 reactions, 1466 metabolites and 1560 genes. Metabolites by compartment: cytosol 1423, extracellular 43.
The model file names no subsystems; reactions are grouped by the subsystem or pathway that their identifiers have in BiGG, VMH, KEGG or MetaCyc, so a group may be only a fragment of its pathway.

Subsystems (reactions, genes):
- Reactions with no subsystem: 106, 223
- Purine metabolism: 85, 138
- Pyrimidine metabolism: 72, 76
- Porphyrin and chlorophyll metabolism: 48, 70
- Exchange and demand reactions: 44, 0
- Arginine and proline metabolism: 43, 62
- Fatty acid biosynthesis: 39, 35
- Transport: 38, 0
- Glycine, serine and threonine metabolism: 37, 61
- Cysteine and methionine metabolism: 32, 61
- Glycolysis / Gluconeogenesis: 31, 74
- Amino sugar and nucleotide sugar metabolism: 27, 33
- Phenylalanine metabolism: 23, 54
- Pentose phosphate pathway: 23, 50
- Valine, leucine and isoleucine degradation: 23, 33
- Glycerophospholipid metabolism: 22, 31
- Ubiquinone and other terpenoid-quinone biosynthesis: 21, 39
- Alanine, aspartate and glutamate metabolism: 21, 38
- Fatty acid elongation: 20, 10
- Metabolism of xenobiotics by cytochrome P450: 20, 9
- Phenylalanine, tyrosine and tryptophan biosynthesis: 19, 30
- Benzoate degradation: 18, 26
- Nicotinate and nicotinamide metabolism: 18, 31
- Chlorocyclohexane and chlorobenzene degradation: 17, 7
- Valine, leucine and isoleucine biosynthesis: 17, 13
- Folate biosynthesis: 17, 17
- Glyoxylate and dicarboxylate metabolism: 16, 52
- Histidine metabolism: 16, 20
- Pyruvate metabolism: 16, 39
- One carbon pool by folate: 15, 14
- Lysine biosynthesis: 15, 41
- Pentose and glucuronate interconversions: 15, 19
- Tryptophan metabolism: 15, 21
- Starch and sucrose metabolism: 15, 26
- Terpenoid backbone biosynthesis: 14, 20
- Tyrosine metabolism: 14, 17
- Propanoate metabolism: 13, 26
- Methane metabolism: 13, 17
- Citrate cycle (TCA cycle): 13, 29
- Lipopolysaccharide biosynthesis: 13, 10
- Fructose and mannose metabolism: 13, 19
- Pantothenate and CoA biosynthesis: 13, 17
- Riboflavin metabolism: 12, 18
- Butanoate metabolism: 12, 15
- Glycerolipid metabolism: 11, 17
- Thiamine metabolism: 10, 14
- Glutathione metabolism: 10, 14
- Chloroalkane and chloroalkene degradation: 10, 18
- Fatty Acid Degradation: 9, 32
- Drug metabolism - other enzymes: 9, 16
- Selenocompound metabolism: 9, 40
- Galactose metabolism: 9, 18
- beta-Alanine metabolism: 9, 11
- Vitamin B6 metabolism: 8, 12
- Nitrogen metabolism: 8, 17
- Aminobenzoate degradation: 8, 12
- Limonene and pinene degradation: 7, 12
- Sulfur metabolism: 7, 28
- Drug metabolism - cytochrome P450: 7, 10
- Peptidoglycan biosynthesis: 6, 16
- Toluene degradation: 6, 3
- Xylene degradation: 6, 7
- Streptomycin biosynthesis: 6, 17
- Glucosinolate biosynthesis: 6, 2
- Cyanoamino acid metabolism: 5, 5
- Biotin metabolism: 5, 6
- Inositol phosphate metabolism: 5, 9
- Ascorbate and aldarate metabolism: 4, 14
- D-Glutamine and D-glutamate metabolism: 4, 5
- Taurine and hypotaurine metabolism: 4, 10
- Fluorobenzoate degradation: 4, 3
- D-Alanine metabolism: 4, 11
- Caprolactam degradation: 4, 8
- Lysine degradation: 4, 6
- Monoterpenoid biosynthesis: 3, 1
- fatty acid beta-oxidation II (peroxisome): 3, 9
- alpha-Linolenic acid metabolism: 3, 2
- Geraniol degradation: 3, 4
- Nitrotoluene degradation: 3, 2
- Synthesis and degradation of ketone bodies: 3, 4
- Ether lipid metabolism: 3, 4
- Styrene degradation: 3, 5
- phytyl diphosphate biosynthesis: 3, 1
- Polycyclic aromatic hydrocarbon degradation: 2, 2
- Aminoacyl-tRNA biosynthesis: 2, 5
- dTDP-3-acetamido-alpha-D-fucose biosynthesis: 2, 2
- Naphthalene degradation: 2, 11
- Arachidonic acid metabolism: 2, 6
- molybdenum cofactor biosynthesis: 2, 12
- Phenylpropanoid biosynthesis: 2, 3
- Carbon fixation in photosynthetic organisms: 2, 3
- Lipoic acid metabolism: 2, 3
- Sesquiterpenoid and triterpenoid biosynthesis: 2, 1
- C5-Branched dibasic acid metabolism: 2, 3
- Butirosin and neomycin biosynthesis: 2, 3
- Primary bile acid biosynthesis: 2, 1
- D-Arginine and D-ornithine metabolism: 2, 1
- Retinol metabolism: 1, 7
- Ethylbenzene degradation: 1, 2
- Biosynthesis of unsaturated fatty acids: 1, 16
- pyruvate fermentation to acetate and lactate I: 1, 10
- trehalose degradation I (low osmolarity): 1, 3
- superpathway of cytosolic glycolysis (plants), pyruvate dehydrogenase and TCA cycle: 1, 7
- superpathway of (Kdo)2-lipid A biosynthesis: 1, 1
- acetyl-CoA fermentation to butanoate II: 1, 2
- cyanate degradation: 1, 3
- Tropane, piperidine and pyridine alkaloid biosynthesis: 1, 1
- Steroid degradation: 1, 1
- Phosphonate and phosphinate metabolism: 1, 2
- beta-alanine biosynthesis II: 1, 2
- enterobacterial common antigen biosynthesis: 1, 2
- glycerol degradation V: 1, 5
- Carbon fixation pathways in prokaryotes: 1, 1
- superpathway of seleno-compound metabolism: 1, 4
- Steroid biosynthesis: 1, 1
- citrate lyase activation: 1, 1
- Penicillin and cephalosporin biosynthesis: 1, 1
- base-degraded thiamine salvage: 1, 1
- Biosynthesis of ansamycins: 1, 2
- Clavulanic acid biosynthesis: 1, 1
- Isoflavonoid biosynthesis: 1, 1
- Kdo transfer to lipid IVA III (Chlamydia): 1, 1
- Sphingolipid metabolism: 1, 1
- Steroid hormone biosynthesis: 1, 1
- unsaturated, even numbered fatty acid beta-oxidation: 1, 1
- L-lysine biosynthesis I: 1, 0
- iron reduction and absorption: 1, 0

Biomass reaction Biomass Reaction: 0.4 Protein biosynthesis + 0.15 RNA transcription + 0.05 DNA replication + 0.05 Lipid + 0.2 Cofactor Pool + 20 H2O + 20 ATP => Biomass + 20 ADP + 20 Phosphate